1528099.0 (lanl/friendlyNets): Histidine metabolism
Organism: Lawsonella clevelandensis
10 reactions and 11 genes.
The model file names no subsystems; reactions are grouped by the subsystem or pathway that their identifiers have in BiGG, VMH, KEGG or MetaCyc, so a group may be only a fragment of its pathway.

- L-histidinol-phosphate + 2-Oxoglutarate <-> imidazole acetol-phosphate + L-Glutamate in the cytosol. 5-Amino-2-oxopentanoate:2-oxoglutarate aminotransferase (EC 2.6.1.9), encoded by VHO00414.1 and VHO01669.1.
- ATP + PRPP -> Phosphoribosyl-ATP + PPi + H+ in the cytosol. 1-(5-phospho-D-ribosyl)-ATP:diphosphate phospho-alpha-D-ribosyl-transferase (EC 2.4.2.17), encoded by VHN99444.1.
- H2O + Phosphoribosyl-ATP -> PPi + 2 H+ + Phosphoribosyl-AMP in the cytosol. Phosphoribosyl-ATP pyrophosphohydrolase (EC 3.6.1.31), encoded by VHN99445.1.
- Phosphoribosyl-AMP + H2O <-> phosphoribosylformiminoaicar-phosphate in the cytosol. 1-(5-phospho-D-ribosyl)-AMP 1,6-hydrolase (EC 3.5.4.19), encoded by VHO01674.1.
- H+ + phosphoribosylformiminoaicar-phosphate <-> phosphoribulosylformimino-AICAR-phosphate in the cytosol. N-(5'-Phospho-D-ribosylformimino)-5-amino-1- (5''-phospho-D-ribosyl)-4-imidazolecarboxamide ketol-isomerase (EC 5.3.1.16), encoded by VHO01672.1.
- L-Glutamine + phosphoribulosylformimino-AICAR-phosphate -> D-erythro-imidazol-glycerol-phosphate + L-Glutamate + 2 H+ + AICAR in the cytosol. Imidazole-glycerol-3-phosphate synthase (EC 2.4.2.-, 4.1.3.-, 4.3.2.10), encoded by VHO01673.1 or VHO01671.1.
- D-erythro-imidazol-glycerol-phosphate -> H2O + imidazole acetol-phosphate in the cytosol. D-erythro-1-(Imidazol-4-yl)glycerol 3-phosphate hydro-lyase (EC 4.2.1.19), encoded by VHO01670.1.
- H2O + L-histidinol-phosphate -> L-Histidinol + Phosphate in the cytosol. L-Histidinol-phosphate phosphohydrolase (EC 3.1.3.15), encoded by VHO01393.1.
- NAD + L-Histidinol <-> L-Histidinal + NADH + H+ in the cytosol. L-Histidinol:NAD+ oxidoreductase (EC 1.1.1.23), encoded by VHO01668.1.
- H2O + NAD + L-Histidinal -> L-Histidine + NADH + 2 H+ in the cytosol. L-Histidinal:NAD+ oxidoreductase (EC 1.1.1.23), encoded by VHO01668.1.

Genes: VHO00414.1, VHO01669.1, VHN99444.1, VHO01393.1, VHO01668.1, VHO01674.1, VHO01672.1, VHO01673.1, VHO01671.1, VHN99445.1, VHO01670.1